Exchange/demand reaction in Salmonella enterica subsp enterica serovar Enteritidis str CDC 2010K 1558
Subsystem of AGORA2 Salmonella enterica subsp enterica serovar Enteritidis str CDC 2010K 1558, a genome-scale metabolic model of Salmonella enterica subsp enterica serovar Enteritidis str CDC 2010K 1558, version 2.01. It holds 206 reactions and 102 genes.

1. Demand for ATP, Cytosolic
   ATP + H2O → ADP + H+ + phosphate  (cytosol)

2. DNA replication
   → DNA replication  (cytosol)
   Genes: SEEE1558_RS39375 and SEEE1558_RS42045 and SEEE1558_RS26810 and SEEE1558_RS37605 and unknown gene and SEEE1558_RS30350 and SEEE1558_RS45585 and unknown gene and SEEE1558_RS45550 and unknown genes and SEEE1558_RS31870 and unknown gene and SEEE1558_RS38575 and SEEE1558_RS34965 and SEEE1558_RS26825 and SEEE1558_RS45725 and unknown gene and SEEE1558_RS40785 and SEEE1558_RS26065 and SEEE1558_RS31115 and unknown gene and SEEE1558_RS26815

3. Protein biosynthesis
   → Protein biosynthesis  (cytosol)
   Genes: SEEE1558_RS36915 and (SEEE1558_RS30280 or SEEE1558_RS42410) and SEEE1558_RS42425 and SEEE1558_RS42435 and SEEE1558_RS25720 and (SEEE1558_RS27960 or SEEE1558_RS24535) and SEEE1558_RS42395 and SEEE1558_RS42400 and SEEE1558_RS31845 and SEEE1558_RS32950 and SEEE1558_RS33945 and SEEE1558_RS42460 and SEEE1558_RS46370 and SEEE1558_RS41430 and SEEE1558_RS30610 and SEEE1558_RS42480 and SEEE1558_RS25725 and SEEE1558_RS40320 and SEEE1558_RS33910 and SEEE1558_RS46060 and SEEE1558_RS42520 and SEEE1558_RS31310 and SEEE1558_RS42470 and SEEE1558_RS36375 and SEEE1558_RS42445 and unknown gene and SEEE1558_RS42465 and SEEE1558_RS42385 and SEEE1558_RS45720 and SEEE1558_RS43215 and SEEE1558_RS28905 and SEEE1558_RS31945 and SEEE1558_RS32775 and SEEE1558_RS42455 and SEEE1558_RS40325 and SEEE1558_RS36920 and SEEE1558_RS42440 and SEEE1558_RS42475 and (SEEE1558_RS0123200 or SEEE1558_RS30275) and SEEE1558_RS42405 and SEEE1558_RS42490 and SEEE1558_RS41750 and SEEE1558_RS46375 and SEEE1558_RS42450 and SEEE1558_RS41440 and SEEE1558_RS39830 and SEEE1558_RS43200 and SEEE1558_RS42505 and SEEE1558_RS42350 and SEEE1558_RS39820 and SEEE1558_RS46165 and SEEE1558_RS42430 and SEEE1558_RS41445 and unknown gene and SEEE1558_RS0123235 and SEEE1558_RS42975 and SEEE1558_RS36925 and SEEE1558_RS42420 and SEEE1558_RS27085 and unknown gene and SEEE1558_RS39310 and SEEE1558_RS43805 and SEEE1558_RS46170 and SEEE1558_RS44880 and SEEE1558_RS31125 and SEEE1558_RS42500 and SEEE1558_RS27090 and SEEE1558_RS42510 and SEEE1558_RS39825 and SEEE1558_RS36910 and SEEE1558_RS42485 and SEEE1558_RS42965 and SEEE1558_RS42515 and SEEE1558_RS37655 and SEEE1558_RS42495 and unknown gene and SEEE1558_RS36905

4. RNA transcription
   → RNA transcription  (cytosol)
   Genes: unknown gene and SEEE1558_RS42390 and SEEE1558_RS45730 and unknown gene and SEEE1558_RS39835 and SEEE1558_RS43205 and SEEE1558_RS45695 and SEEE1558_RS39840 and SEEE1558_RS39105 and SEEE1558_RS26805 and unknown gene and SEEE1558_RS31595 and SEEE1558_RS46080

Boundary reactions, cytosol, leaves the system: 4-Hydroxy-benzyl alcohol; 5-deoxyribose; 5-Methylthio-D-ribose; S-Adenosyl-4-methylthio-2-oxobutanoate; Hydroquinone; Sodium; Biotin; 5-Deoxyadenosine; [ThiS protein].

Boundary reactions, cytosol, both ways: 4,5-dihydroxy-2,3-pentanedione; Produced biomass; 5,6-Dimethylbenzimidazole; Sulfur; Thiocarboxy-[ThiS protein].

Boundary reactions, extracellular space, both ways: (S)-propane-1,2-diol; 1,5-Diaminopentane; 2-Dehydro-3-deoxy-D-gluconate; 2-Demethylmenaquinone 8; (3,4-dihydroxyphenyl)acetate; L-dopa; 3-Hydroxyphenylacetate; 4-Aminobutanoate; 5-Aminosalicylic Acid (Mesalamine); 5-Fluorouracil; 7-Aminoclonazepam; Acetate; N-Acetyl-5-Aminosalicylic Acid; Acetaldehyde; N-acetyl-D-glucosamine; N-Acetylisoniazid; N-acetylneuraminate; Adenine; Adenosylcobalamin; 2-Oxoglutarate; D-alanine; L-alanine; L-alanyl-L-aspartate; L-alanyl-L-glutamine; L-alanyl-L-glutamate; L-alanylglycine; L-alanyl-L-histidine; L-alanyl-L-leucine; L-alanyl-L-threonine; Allantoin; 7-Amino Nitrozepam; L-arabinose; Arbutin; L-arginine; L-aspartate; (R)-3-hydroxybutyrate; benzoate; Benzamide; calcium(2+); Cob(I)alamin; Cob(II)alamin; Cadmium; L-cysteinylglycine; Chloramphenicol; Citrate; Chloride; Carbon dioxide; Co2+; L-Carnitine; cytosine; crotonobetaine; Cu2+; L-cysteine; Clonazepam; Gemcitabine; 2,2-Difluorodeoxyuridine; Dimethyl sulfide; Dimethyl sulfoxide; Dopamine; 2-deoxy-D-ribose; Ethanolamine; Ethanol; 5-Fluorocytosine; Fe2+; Fe3+; Ferrichrome; Formate; D-Fructose; L-Fucose 1-phosphate; L-fucose; Fumarate; D-Glucose 6-phosphate; D-Galactose; D-Galactarate; D-Galactonate; galactitol; D-Galacturonate; D-Glucosamine; gamma-butyrobetaine; glycolaldehyde; D-glucose; D-gluconate; D-glucarate(2-); D-glucuronate; L-glutamine; L-glutamate; Glycine; Glycyl-L-asparagine; Glycyl-L-aspartate; glycine betaine; Glycerol; Glycerol 3-phosphate; Gly-Cys; Glycyl-L-glutamine; Glycyl-L-glutamate; Glycylleucine; Glycyl-L-methionine; Glycylphenylalanine; Glycylproline; Glycyl-L-tyrosine; proton; Water; Hydrogen sulfide; Hexadecanoate (n-C16:0); Hg2+; L-histidine; Hypoxanthine; L-Idonate; L-isoleucine; Isoniazid; potassium; D-lactate; L-lactate; L-leucine; L-lysine; L-malate; Maltose; Maltohexaose; maltotriose; D-Mannose; D-Mannose 6-phosphate; mannotriose (beta-1,4); Melibiose; methanol; D-Methionine; L-methionine; L-methionyl-L-alanine; L-methionine-R-sulfoxide; L-Methionine Sulfoxide; magnesium; Mn2+; D-Mannitol; Menaquinone 8; Sodium; Nitrosochloramphenicol; Ammonium; nickel; NMN; Nitrite; Nitrate; Nitrazepam, Benzalin, Neozepam; O2; Oxaloacetate; octadecanoate (n-C18:0); Ornithine; oxalate(2-); Lead; p-Cresol; L-phenylalanine; Protoheme.

Boundary reactions, extracellular space, both ways: hydrogenphosphate; Pimelate; (R)-Pantothenate; Propionate; Diphosphate; Phenylpropanoate; L-proline; Putrescine; Pyruvate; D-ribose; Riboflavin; L-Rhamnose; Salicin; D-glucitol; selenate; selenite; D-serine; L-serine; Siroheme; sulfate; Spermidine; Succinate; Sucrose; Thiamin; L-threonine; trimethylamine; Trimethylamine N-oxide; Trehalose; L-tryptophan; thiosulfate(2-); tetradecanoate (n-C14:0); L-tyrosine; uracil; L-valine; Xanthine; xanthosine; aldehydo-D-xylose; Zinc.

Genes: SEEE1558_RS39375, SEEE1558_RS42045, SEEE1558_RS26810, SEEE1558_RS37605, SEEE1558_RS30350, SEEE1558_RS45585, SEEE1558_RS45550, SEEE1558_RS31870, SEEE1558_RS38575, SEEE1558_RS34965, SEEE1558_RS26825, SEEE1558_RS45725, SEEE1558_RS40785, SEEE1558_RS26065, SEEE1558_RS31115, SEEE1558_RS26815, SEEE1558_RS36915, SEEE1558_RS30280, SEEE1558_RS42410, SEEE1558_RS42425, SEEE1558_RS42435, SEEE1558_RS25720, SEEE1558_RS27960, SEEE1558_RS24535, SEEE1558_RS42395, SEEE1558_RS42400, SEEE1558_RS31845, SEEE1558_RS32950, SEEE1558_RS33945, SEEE1558_RS42460, SEEE1558_RS46370, SEEE1558_RS41430, SEEE1558_RS30610, SEEE1558_RS42480, SEEE1558_RS25725, SEEE1558_RS40320, SEEE1558_RS33910, SEEE1558_RS46060, SEEE1558_RS42520, SEEE1558_RS31310, SEEE1558_RS42470, SEEE1558_RS36375, SEEE1558_RS42445, SEEE1558_RS42465, SEEE1558_RS42385, SEEE1558_RS45720, SEEE1558_RS43215, SEEE1558_RS28905, SEEE1558_RS31945, SEEE1558_RS32775, SEEE1558_RS42455, SEEE1558_RS40325, SEEE1558_RS36920, SEEE1558_RS42440, SEEE1558_RS42475, SEEE1558_RS0123200, SEEE1558_RS30275, SEEE1558_RS42405, SEEE1558_RS42490, SEEE1558_RS41750, SEEE1558_RS46375, SEEE1558_RS42450, SEEE1558_RS41440, SEEE1558_RS39830, SEEE1558_RS43200, SEEE1558_RS42505, SEEE1558_RS42350, SEEE1558_RS39820, SEEE1558_RS46165, SEEE1558_RS42430, SEEE1558_RS41445, SEEE1558_RS0123235, SEEE1558_RS42975, SEEE1558_RS36925, SEEE1558_RS42420, SEEE1558_RS27085, SEEE1558_RS39310, SEEE1558_RS43805, SEEE1558_RS46170, SEEE1558_RS44880, SEEE1558_RS31125, SEEE1558_RS42500, SEEE1558_RS27090, SEEE1558_RS42510, SEEE1558_RS39825, SEEE1558_RS36910, SEEE1558_RS42485, SEEE1558_RS42965, SEEE1558_RS42515, SEEE1558_RS37655, SEEE1558_RS42495, SEEE1558_RS36905, SEEE1558_RS42390, SEEE1558_RS45730, SEEE1558_RS39835, SEEE1558_RS43205, SEEE1558_RS45695, SEEE1558_RS39840, SEEE1558_RS39105, SEEE1558_RS26805, SEEE1558_RS31595, SEEE1558_RS46080